Pyruvate metabolism in Escherichia coli MS 198 1
Subsystem of AGORA2 Escherichia coli MS 198 1, a genome-scale metabolic model of Escherichia coli MS 198 1, version 2.01. It holds 34 reactions and 68 genes.

1. L-Citramalyl-CoA hydro-lyase (3SCITMCOAHL)
   (3S)-citramalyl-CoA(5-) <-> H2O + itaconyl-CoA(5-)  (cytosol)
   Genes: HMPREF9552_RS23365

2. aldehyde dehydrogenase (aminoacetaldehyde, nad[c]) (AACGLYDH), EC 1.2.1.3
   Aminoacetaldehyde + H2O + NAD+ <-> Glycine + 2 H+ + NADH  (cytosol)
   Genes: WP_001309845.1 or WP_001075682.1 or WP_000153502.1 or WP_000115926.1

3. (R)-Acetoin racemase (ACTNR)
   (R)-Acetoin <-> (S)-Acetoin  (cytosol)
   Genes: WP_000816280.1 or HMPREF9552_RS21175

4. 2-Oxogluterate synthase (AKGS), EC 1.2.4.2, 1.8.1.4, 2.3.1.61
   CO2 + NADH + Succinyl-CoA -> 2-Oxoglutarate + CoA + NAD+  (cytosol)
   Genes: HMPREF9552_RS04250 or HMPREF9552_RS04245

5. alcohol dehydrogenase (glycerol) (ALCD19), EC 1.1.1.1
   D-Glyceraldehyde + H+ + NADH <-> Glycerol + NAD+  (cytosol)
   Genes: HMPREF9552_RS23040 or WP_001362455.1 or WP_001058802.1 or HMPREF9552_RS12510 or WP_000645191.1 or HMPREF9552_RS22140 or HMPREF9552_RS20820 or HMPREF9552_RS09530

6. Lactaldehyde Dehydrogenase (LCADi), EC 1.2.1.22
   H2O + (S)-lactaldehyde + NAD+ -> 2 H+ + L-lactate + NADH  (cytosol)
   Genes: HMPREF9552_RS12505 or HMPREF9552_RS06870

7. S lactate acetaldehyde lyase formate forming (LACL)
   L-lactate -> Acetaldehyde + Formate  (cytosol)
   Genes: HMPREF9552_RS20410

8. acetaldehyde dehydrogenase (acetylating) (ACALD), EC 1.2.1.10
   Acetaldehyde + CoA + NAD+ <-> Acetyl-CoA + H+ + NADH  (cytosol)
   Genes: WP_000044321.1 or HMPREF9552_RS16750 or HMPREF9552_RS23040

9. Acetyl-CoA:carbon-dioxide ligase (ADP-forming) (ACCOACL), EC 6.4.1.2
   Acetyl-CoA + Carboxybiotin-carboxyl-carrier protein -> Holocarboxylase (biotin covalent bound to Lys residue of apoC) + Malonyl-CoA  (cytosol)
   Genes: HMPREF9552_RS19380 and HMPREF9552_RS04005

10. Pyruvate-flavodoxin oxidoreductase (EC 1.2.7.-) (POR4), EC 1.2.7.1
   Acetyl-CoA + CO2 + Reduced ferredoxin <-> CoA + Oxidized ferredoxin + H+ + Pyruvate  (cytosol)
   Genes: HMPREF9552_RS06780

11. 2-aceto-2-hydroxybutanoate synthase (ACHBS), EC 2.2.1.6
   2-Oxobutanoate + H+ + Pyruvate -> (S)-2-Aceto-2-hydroxybutanoate + CO2  (cytosol)
   Genes: WP_000168467.1

12. 4-hydroxy-2-oxohexanoate pyruvate-lyase (propanal-forming) (HOHPL)
   Propanal + Pyruvate <-> 4-Hydroxy-2-oxohexanoate  (cytosol)
   Genes: WP_001013499.1 or HMPREF9552_RS05520

13. D-Lactate Dehydrogenase (LDH_D), EC 1.1.1.28
   D-lactate + NAD+ <-> H+ + NADH + Pyruvate  (cytosol)
   Genes: (HMPREF9552_RS06790 or HMPREF9552_RS02095) or (HMPREF9552_RS02095 or HMPREF9552_RS06790)

14. pyruvate formate lyase (PFL), EC 2.3.1.54
   CoA + Pyruvate -> Acetyl-CoA + Formate  (cytosol)
   Genes: (HMPREF9552_RS00375 or HMPREF9552_RS24395 or HMPREF9552_RS21560 or HMPREF9552_RS15915) or (HMPREF9552_RS00370 or HMPREF9552_RS21555 or HMPREF9552_RS24390)

15. phosphotransacetylase (PTAr), EC 2.3.1.8
   Acetyl-CoA + phosphate <-> Acetyl phosphate + CoA  (cytosol)
   Genes: WP_000086716.1 or WP_000582992.1 or HMPREF9552_RS19475

16. acetate kinase (ACKr), EC 2.7.2.1
   Acetate + ATP <-> Acetyl phosphate + ADP  (cytosol)
   Genes: (WP_000095707.1 or HMPREF9552_RS15910 or HMPREF9552_RS19480) or (HMPREF9552_RS15910 or WP_001297162.1)

17. acylphosphatase (2) (ACYP_2), EC 3.6.1.7
   Acetyl phosphate + H2O -> Acetate + H+ + phosphate  (cytosol)
   Genes: HMPREF9552_RS0125245

18. Pyrophosphate:acetate phosphotransferase (PPIACPT)
   Acetate + Diphosphate -> Acetyl phosphate + phosphate  (cytosol)
   Genes: WP_000855391.1 or HMPREF9552_RS18430 or WP_000661629.1 or HMPREF9552_RS22175

19. Formate-hydrogen lyase (FHL), EC 1.2.1.2, 1.12.1.2
   Formate + H+ -> CO2 + Hydrogen  (cytosol)

20. pyruvate oxidase (POX), EC 1.2.2.2
   H2O + Pyruvate + Ubiquinone-8 -> Acetate + CO2 + Ubiquinol-8  (cytosol)
   Genes: HMPREF9552_RS02140

21. pyruvate oxidase (PYROX), EC 1.2.3.3
   H+ + O2 + phosphate + Pyruvate -> Acetyl phosphate + CO2 + Hydrogen peroxide  (cytosol)
   Genes: WP_000815359.1

22. L-Lactate dehydrogenase, irreversible (L_LACD)
   2 Ferricytochrome c + L-lactate -> 2 Ferrocytochrome C + 2 H+ + Pyruvate  (cytosol)
   Genes: HMPREF9552_RS12260

23. L-Lactate dehydrogenase (ubiquinone) (L_LACD2), EC 1.1.2.3
   L-lactate + Ubiquinone-8 -> Pyruvate + Ubiquinol-8  (cytosol)
   Genes: HMPREF9552_RS12260

24. L-Lactate dehydrogenase (menaquinone) (L_LACD3), EC 1.1.2.3
   L-lactate + Menaquinone 8 -> Menaquinol 8 + Pyruvate  (cytosol)
   Genes: HMPREF9552_RS12260

25. Lactaldehyde reductase (glycolaldehyde) (LCAR2)
   glycolaldehyde + H+ + NADH <-> 1,2-Ethanediol + NAD+  (cytosol)
   Genes: HMPREF9552_RS14720 or WP_000013588.1

26. Malic Enzyme (NADP) (ME2), EC 1.1.1.40
   L-malate + NADP+ -> CO2 + NADPH + Pyruvate  (cytosol)
   Genes: HMPREF9552_RS16790

27. Dihydroxyacetone phosphotransferase (DHAPT), EC 2.7.1.121
   glycerone + Phosphoenolpyruvate -> Dihydroxyacetone phosphate + Pyruvate  (cytosol)
   Genes: HMPREF9552_RS21000 or HMPREF9552_RS21000 or HMPREF9552_RS21000 or HMPREF9552_RS20995 or HMPREF9552_RS21000 or HMPREF9552_RS20990

28. Methylglyoxal Synthase (MGSA), EC 4.2.3.3
   Dihydroxyacetone phosphate -> methylglyoxal + phosphate  (cytosol)
   Genes: WP_001309396.1 or HMPREF9552_RS21995

29. Lactoylglutathione Lyase (LGTHL), EC 4.4.1.5
   Reduced glutathione + methylglyoxal -> (R)-S-lactoylglutathionate(1-)  (cytosol)
   Genes: HMPREF9552_RS00900 or WP_001237796.1

30. Hydroxyacylglutathione Hydrolase (GLYOX), EC 3.1.2.6
   H2O + (R)-S-lactoylglutathionate(1-) -> Reduced glutathione + H+ + D-lactate  (cytosol)
   Genes: HMPREF9552_RS07085 or WP_001052736.1

31. D-Lactate dehydrogenase irreversible (D_LACD), EC 1.1.2.4, 1.1.2.5
   2 Ferricytochrome c + D-lactate -> 2 Ferrocytochrome C + 2 H+ + Pyruvate  (cytosol)
   Genes: HMPREF9552_RS06790 or HMPREF9552_RS02095

32. D-lactate dehydrogenase (LDH_D2), EC 1.1.2.4
   D-lactate + Ubiquinone-8 -> Pyruvate + Ubiquinol-8  (cytosol)
   Genes: HMPREF9552_RS02095 or HMPREF9552_RS06790

33. phosphoenolpyruvate carboxylase (PPC), EC 4.1.1.31
   CO2 + H2O + Phosphoenolpyruvate -> H+ + Oxaloacetate + phosphate  (cytosol)
   Genes: WP_001005579.1 or HMPREF9552_RS21535

34. Pyrophosphate:oxaloacetate carboxy-lyase (transphosphorylating) (PPIOAACL)
   Oxaloacetate + Diphosphate -> CO2 + Phosphoenolpyruvate + phosphate  (cytosol)
   Genes: WP_000122074.1 or HMPREF9552_RS22685